Selenocompound metabolism in Streptococcus mutans B04Sm5
Subsystem of 1225197.5 (emmamglass/Bacterial_Pathogens_GENRE_Database), a genome-scale metabolic model of Streptococcus mutans B04Sm5. It holds 8 reactions and 22 genes.
The model file names no subsystems; reactions are grouped by the subsystem or pathway that their identifiers have in BiGG, VMH, KEGG or MetaCyc, so a group may be only a fragment of its pathway.
Identifiers like smu:SMU_249 are KEGG genes, often of other species, which seem to stand in for this genome's matching genes.

- Selenocysteine + AH2 ⇌ L-Alanine + Selenide + A in the cytosol. CHLREDRAFT_179884 aminotransferase-like protein [SP:A8JGE3_CHLRE] (EC 4.4.1.16), encoded by smu:SMU_249 or cuj:CUL131002_1183c or rvi:RVIR1_05940.
- Selenite + 3 NADPH + 4 H+ ⇌ 3 H2O + 3 NADP + Selenide in the cytosol. Hydrogen selenide:NADP+ oxidoreductase (EC 1.8.1.-, 1.8.1.9), encoded by lfs:HFV01_06515 or smu:SMU_463 or bprc:D521_1445 or hcv:FTV88_2844 or taci:TDSAC_0959 or ran:Riean_0106 or cln:UPTC3659_1133.
- Selenate + ATP ⇌ PPi + Adenylylselenate in the cytosol. ATP:selenate adenylyltransferase (EC 2.7.7.4), encoded by fer:FNB15_04195 or gur:Gura_3828 or bvl:BF3285c1_0489 or gdj:Gdia_3126 or gao:A2G06_08380.
- Methylselenic acid + 2 NADPH + 3 H+ ⇌ Methaneselenol + 2 H2O + 2 NADP in the cytosol. methaneselenol:NADP+ oxidoreductase (EC 1.8.1.9), encoded by lfs:HFV01_06515 or smu:SMU_463 or bprc:D521_1445 or hcv:FTV88_2844 or taci:TDSAC_0959 or ran:Riean_0106 or cln:UPTC3659_1133.
- O-Phosphorylhomoserine + Selenocysteine ⇌ Phosphate + Selenocystathionine in the cytosol. O-phosphorylhomoserine phosphate-lyase (adding selenocysteine) (EC 2.5.1.48), encoded by smc:SmuNN2025_0442.
- Selenocystathionine + H2O ⇌ NH3 + Pyruvate + Selenohomocysteine in the cytosol. Selenocystathionine L-homocysteine-lyase (deaminating) (EC 4.4.1.8), encoded by smj:SMULJ23_0459 or fpe:Ferpe_0257.
- 5-Methyltetrahydropteroyltri-L-glutamate + Selenohomocysteine ⇌ Tetrahydropteroyltri-L-glutamate + Selenomethionine in the cytosol. 5-methyltetrahydropteroyltri-L-glutamate:L-selenohomocysteine Se-methyltransferase (EC 2.1.1.13, 2.1.1.14), encoded by daa:AKL17_2636 or smu:SMU_873 or smc:SmuNN2025_0623.
- ATP + 2 H+ + Selenomethionine + tRNA(Met) ⇌ Selenomethionyl-tRNA(Met) + PPi + AMP in the cytosol. Selenomethionine:tRNAMet ligase (AMP-forming) (EC 6.1.1.10), encoded by smc:SmuNN2025_0477.

Genes: smu:SMU_249, cuj:CUL131002_1183c, rvi:RVIR1_05940, daa:AKL17_2636, smu:SMU_873, smc:SmuNN2025_0623, smj:SMULJ23_0459, fpe:Ferpe_0257, fer:FNB15_04195, gur:Gura_3828, bvl:BF3285c1_0489, gdj:Gdia_3126, gao:A2G06_08380, lfs:HFV01_06515, smu:SMU_463, bprc:D521_1445, hcv:FTV88_2844, taci:TDSAC_0959, ran:Riean_0106, cln:UPTC3659_1133, smc:SmuNN2025_0442, smc:SmuNN2025_0477